Tepidimicrobiaceae_MAG_09__testmultiplegenomes_RAST_fbamodel_SEED_model (TheMEMOLab/SalmonMicrobialGenomeAtlas_SMGA): Nitrogen metabolism
Organism: an organism or community that the file does not name
5 reactions and 4 genes.
The model file names no subsystems; reactions are grouped by the subsystem or pathway that their identifiers have in BiGG, VMH, KEGG or MetaCyc, so a group may be only a fragment of its pathway.

1. nitrous oxide NAD plus oxidoreductase (rxn01806_c0), EC 1.7.1.14
   NADH + H+ + 2 NO -> H2O + NAD + Nitrous oxide  (cytosol_0)
   Genes: Tepidimicrobiaceae_MAG_09__testmultiplegenomes.RAST.CDS.559 or Tepidimicrobiaceae_MAG_09__testmultiplegenomes.RAST.CDS.560

2. ammonium-hydroxide:NADP+ oxidoreductase (rxn00568_c0), EC 1.6.6.-, 1.7.1.15, 1.7.1.4
   3 NADH + 5 H+ + Nitrite -> 2 H2O + 3 NAD + NH3  (cytosol_0)
   Genes: Tepidimicrobiaceae_MAG_09__testmultiplegenomes.RAST.CDS.684

3. Nitrite reductase NADPH (rxn00569_c0), EC 1.7.1.4
   3 NADPH + 5 H+ + Nitrite -> 2 H2O + 3 NADP + NH3  (cytosol_0)
   Genes: Tepidimicrobiaceae_MAG_09__testmultiplegenomes.RAST.CDS.684

4. carbamate hydro-lyase (rxn05064_c0), EC 3.5.1.110, 4.2.1.104
   2 H+ + Carbamate -> CO2 + NH3  (cytosol_0)
   Genes: unknown gene

5. ammonia NAD plus oxidoreductase (rxn00109_c0), EC 1.7.1.10, 1.7.99.1
   H2O + NAD + NH3 <-> NADH + 2 H+ + Hydroxylamine  (cytosol_0)
   Genes: Tepidimicrobiaceae_MAG_09__testmultiplegenomes.RAST.CDS.235